biotin biosynthesis I in Johnsonella ignava
Subsystem of 43995.0 (lanl/friendlyNets), a genome-scale metabolic model of Johnsonella ignava. It holds 9 reactions and 3 genes.
The model file names no subsystems; reactions are grouped by the subsystem or pathway that their identifiers have in BiGG, VMH, KEGG or MetaCyc, so a group may be only a fragment of its pathway.

- S-Adenosyl-L-methionine + Malonyl-acyl-carrierprotein- -> S-Adenosyl-homocysteine + Malonyl-acp-methyl-ester in the cytosol. rxn41452_c0 (EC 2.1.1.197), no gene assigned.
- Malonyl-acp-methyl-ester + Malonyl-acyl-carrierprotein- <-> CO2 + ACP + 3-Ketoglutaryl-ACP-methyl-ester in the cytosol. 3-oxo-glutaryl-[acp] methyl ester synthase, encoded by EHI54591.1.
- 3-Ketoglutaryl-ACP-methyl-ester + NADPH + H+ <-> 3-Hydroxyglutaryl-ACP-methyl-ester + NADP in the cytosol. 3-oxo-glutaryl-[acp] methyl ester reductase (EC 1.1.1.100), encoded by EHI54592.1.
- 3-Hydroxyglutaryl-ACP-methyl-ester -> Enoylglutaryl-ACP-methyl-esters + H2O in the cytosol. RXN-11477 (EC 4.2.1.59), encoded by EHI54589.1.
- NADPH + H+ + Enoylglutaryl-ACP-methyl-esters -> Glutaryl-ACP-methyl-esters + NADP in the cytosol. RXN-11478 (EC 1.3.1.10), no gene assigned.
- Malonyl-acyl-carrierprotein- + Glutaryl-ACP-methyl-esters -> CO2 + ACP + 3-Ketopimeloyl-ACP-methyl-esters in the cytosol. RXN-11479 (EC 2.3.1.41), no gene assigned.
- 3-Ketopimeloyl-ACP-methyl-esters + NADPH + H+ <-> NADP + 3-hydroxypimeloyl-ACP-methyl-esters in the cytosol. 3-oxo-pimeloyl-[acp] methyl ester reductase (EC 1.1.1.100), encoded by EHI54592.1.
- 3-hydroxypimeloyl-ACP-methyl-esters -> Enoylpimeloyl-ACP-methyl-esters + H2O in the cytosol. RXN-11481 (EC 4.2.1.59), encoded by EHI54589.1.
- NADPH + H+ + Enoylpimeloyl-ACP-methyl-esters -> NADP + O-[S-(6-methoxycarbonylhexanoyl)pantetheine-4'-phosphoryl]-L-serine(1-) residue in the cytosol. RXN-11482 (EC 1.3.1.10), no gene assigned.

Genes: EHI54592.1, EHI54589.1, EHI54591.1